Methane metabolism in an organism or community that the file does not name
Subsystem of iJV803_M_album_BG8_GEM (juanvillada/iJV803), a genome-scale metabolic model of an organism or community that the file does not name. It holds 12 reactions and 17 genes.
The model file names no subsystems; reactions are grouped by the subsystem or pathway that their identifiers have in BiGG, VMH, KEGG or MetaCyc, so a group may be only a fragment of its pathway.

- NAD-c + Hydroxymethylglutathione-c <-> H-e + NADH-c + Formylglutathione-c in the cytosol. S-(hydroxymethyl)glutathione dehydrogenase (EC 1.-.-.-, 1.1.1.284), encoded by Malb_841.
- H2O-e + 5-10-Methenyltetrahydromethanopterin-c <-> H-e + 5-Formyl-H4MPT-c in the cytosol. 5,10-Methenyltetrahydromethanopterin 10-hydrolase (decyclizing) (EC 3.5.4.27), encoded by Malb_1931.
- Methanofuran-c + 5-Formyl-H4MPT-c -> H-e + Formylmethanofuran-c + H4MPT-c in the cytosol. Formylmethanofuran:5,6,7,8-tetrahydromethanopterin (EC 2.3.1.101), encoded by Malb_4218.
- H2O-e + Ubiquinone-8-c + Formylmethanofuran-c -> Ubiquinol-8-c + CO2-e + Methanofuran-c in the cytosol. Formylmethanofuran:(acceptor) oxidoreductase (EC 1.2.99.5), encoded by (Malb_2665 or Malb_4007) and Malb_4107 and Malb_4008.
- H2O-e + 2 Cytochrome-c3-c + Formylmethanofuran-c <-> 2 H-e + CO2-e + 2 Cytochrome-c2-c + Methanofuran-c in the cytosol. Formylmethanofuran:(acceptor) oxidoreductase (EC 1.2.99.5), no gene assigned.
- H2O-e + Formylmethanofuran-c -> Formate-e + Methanofuran-c in the cytosol. formylmethanofuran dehydrogenase (EC 1.2.99.5), encoded by (Malb_2665 or Malb_4007) and Malb_4107 and Malb_4008.
- Formaldehyde-c + H4MPT-c -> H2O-e + 5-10-Methylenetetrahydromethanopterin-c in the cytosol. H4MPT-dependent formaldehyde activating (EC 4.2.1.147, 4.3.-.-), encoded by Malb_518 or Malb_4222.
- NADP-c + 5-10-Methylenetetrahydromethanopterin-c -> NADPH-c + 5-10-Methenyltetrahydromethanopterin-c in the cytosol. methylenetetrahydromethanopterin dehydrogenase 1 (EC 1.5.1.-), encoded by Malb_1692 or Malb_1272.
- H2O-e + D-fructose-1-6-bisphosphate-c -> Phosphate-e + D-fructose-6-phosphate-c in the cytosol. D-Fructose-1,6-bisphosphate 1-phosphohydrolase (EC 3.1.3.11), encoded by Malb_1271 or Malb_574.
- D-arabino-6-Phospho-hex-3-ulose-c <-> D-fructose-6-phosphate-c in the cytosol. rxn03644 (EC 5.3.1.27), encoded by Malb_766 or Malb_264.
- H2O-e + Formylglutathione-c -> H-e + GSH-c + Formate-e in the cytosol. S-Formylglutathione hydrolase (EC 3.1.2.12), encoded by Malb_201.
- D-fructose-1-6-bisphosphate-c <-> Glycerone-phosphate-c + Glyceraldehyde3-phosphate-c in the cytosol. D-Fructose-1,6-bisphosphate D-glyceraldehyde-3-phosphate-lyase (EC 4.1.2.13), encoded by Malb_275.

Genes: Malb_841, Malb_1271, Malb_574, Malb_275, Malb_4218, Malb_766, Malb_264, Malb_1931, Malb_201, Malb_2665, Malb_4007, Malb_4107, Malb_4008, Malb_1692, Malb_1272, Malb_518, Malb_4222